# Phosphatidylcholine Biosynthesis PC(24:0/20:3(5Z,8Z,11Z)) (SMP0015013, PW015884)

Organism: Homo sapiens
Category: Metabolite Pathway / Metabolic

## Description
Phosphatidylcholines (PC) are a class of phospholipids that incorporate a phosphocholine headgroup into a diacylglycerol backbone. They are the most abundant phospholipid in eukaryotic cell membranes and has both structural and signalling roles. In eukaryotes, there exist two phosphatidylcholine biosynthesis pathways: the Kennedy pathway and the methylation pathway. The Kennedy pathway begins with the direct phosphorylation of free choline into phosphocholine followed by conversion into CDP-choline and subsequently phosphatidylcholine. It is the major synthesis route in animals. The methylation pathway involves the 3 successive methylations of phosphatidylethanolamine to form phosphatidylcholine. The first reaction of the Kennedy pathway involves the cytosol-localized enzyme choline/ethanolamine kinase catalyzing the conversion of choline into phosphocholine. Second, choline-phosphate cytidylyltransferase, localized to the endoplasmic reticulum membrane, catalyzes the conversion of phosphocholine to CDP-choline. Last, choline/ethanolaminephosphotransferase catalyzes phosphatidylcholine biosynthesis from CDP-choline. It requires either magnesium or manganese ions as cofactors. A parallel Kennedy pathway forms phosphatidylethanolamine from ethanolamine - the only difference being a different enzyme, ethanolamine-phosphate cytidylyltransferase, catalyzing the second step. Phosphatidylethanolamine is also synthesized from phosphatidylserine in the mitochondrial membrane by phosphatidylserine decarboxylase. Phosphatidylethanolamine funnels into the methylation pathway in which phosphatidylethanolamine N-methyltransferase (PEMT) then catalyzes three sequential N-methylation steps to convert phosphatidylethanolamine to phosphatidylcholine. PEMT uses S-adenosyl-L-methionine as a methyl donor.

## Proteins
Phosphatidylethanolamine N-methyltransferase (PEMT, Q9UBM1); Phosphatidylserine decarboxylase proenzyme (PISD, Q9UG56); Ethanolamine-phosphate cytidylyltransferase (PCYT2, Q99447); Choline/ethanolaminephosphotransferase 1 (CEPT1, Q9Y6K0); Choline kinase alpha (CHKA, P35790); Choline-phosphate cytidylyltransferase A (PCYT1A, P49585)

## Metabolites
Adenosine diphosphate; Adenosine triphosphate; CDP-Choline; CDP-Ethanolamine; Carbon dioxide; Choline; Cytidine monophosphate; Cytidine triphosphate; DG(24:0/20:3(5Z,8Z,11Z)/0:0); Ethanolamine; Hydrogen Ion; O-Phosphoethanolamine; PC(24:0/20:3(5Z,8Z,11Z)); PE(24:0/20:3(5Z,8Z,11Z)); PE-NMe(24:0/20:3(5Z,8Z,11Z)); PE-NMe2(24:0/20:3(5Z,8Z,11Z)); PS(24:0/20:3(5Z,8Z,11Z)); Phosphorylcholine; Pyrophosphate; S-Adenosylhomocysteine; S-Adenosylmethionine

## Steps
1. PS(24:0/20:3(5Z,8Z,11Z)) => PE(24:0/20:3(5Z,8Z,11Z)) + Carbon dioxide; catalysed by Phosphatidylserine decarboxylase proenzyme (PISD)
2. PE(24:0/20:3(5Z,8Z,11Z)) + S-Adenosylmethionine => S-Adenosylhomocysteine + PE-NMe(24:0/20:3(5Z,8Z,11Z)); catalysed by Phosphatidylethanolamine N-methyltransferase (PEMT)
3. PE-NMe(24:0/20:3(5Z,8Z,11Z)) + S-Adenosylmethionine => S-Adenosylhomocysteine + PE-NMe2(24:0/20:3(5Z,8Z,11Z)); catalysed by Phosphatidylethanolamine N-methyltransferase (PEMT); EC 2.1.1.71
4. PE-NMe2(24:0/20:3(5Z,8Z,11Z)) + S-Adenosylmethionine => S-Adenosylhomocysteine + PC(24:0/20:3(5Z,8Z,11Z)); catalysed by Phosphatidylethanolamine N-methyltransferase (PEMT); EC 2.1.1.71
5. Ethanolamine + Adenosine triphosphate => Adenosine diphosphate + Hydrogen Ion + O-Phosphoethanolamine; catalysed by Choline kinase alpha (CHKA); EC 2.7.1.82
6. Cytidine triphosphate + O-Phosphoethanolamine => CDP-Ethanolamine + Pyrophosphate; catalysed by Ethanolamine-phosphate cytidylyltransferase (PCYT2); EC 2.7.7.14
7. CDP-Ethanolamine + DG(24:0/20:3(5Z,8Z,11Z)/0:0) => Cytidine monophosphate + PE(24:0/20:3(5Z,8Z,11Z)); catalysed by Choline/ethanolaminephosphotransferase 1 (CEPT1)
8. Choline + Adenosine triphosphate => Adenosine diphosphate + Phosphorylcholine; catalysed by Choline kinase alpha (CHKA)
9. Cytidine triphosphate + Phosphorylcholine => CDP-Choline + Pyrophosphate; catalysed by Choline-phosphate cytidylyltransferase A (PCYT1A); EC 2.7.7.15
10. DG(24:0/20:3(5Z,8Z,11Z)/0:0) + CDP-Choline => Cytidine monophosphate + PC(24:0/20:3(5Z,8Z,11Z)) + Hydrogen Ion; catalysed by Choline/ethanolaminephosphotransferase 1 (CEPT1)

## References
PMID 19915674, PMID 22791820, PMID 10893425, PMID 24387990, PMID 24387991, PMID 7918629, PMID 9083101, PMID 14702039